Pathway: RNA polymerase - Variovorax sp. 38R
KEGG pathway vav03020
Organism: Variovorax sp. 38R (Prokaryotes > Bacteria > Betaproteobacteria > Variovorax)
Projected from a reference pathway through KEGG orthologs, so not all of it need apply to this organism.
Only part of this genome's gene assignments is listed here.
Class: Genetic Information Processing > Transcription

## Genes
- rpoA (IG196_29105): (GenBank) DNA-directed RNA polymerase subunit alpha [K03040; EC 2.7.7.6]
- rpoB (IG196_01865): (GenBank) DNA-directed RNA polymerase subunit beta [K03043; EC 2.7.7.6]
- rpoC (IG196_01870): (GenBank) DNA-directed RNA polymerase subunit beta' [K03046; EC 2.7.7.6]
- IG196_25330: DNA-directed RNA polymerase subunit omega [K03060; EC 2.7.7.6]
